gluconeogenesis III in an organism or community that the file does not name
Subsystem of filtered-Reactions.tbl (DriesClose/Validation-PaRMMoSaHN), a genome-scale metabolic model of an organism or community that the file does not name. It holds 19 reactions and 11 genes.

1. Pyruvate:carbon-dioxide ligase (ADP-forming), EC 6.4.1.1
   Pyruvate + ATP + H2CO3 → Phosphate + H+ + ADP + Oxaloacetate  (cytosol)
   Genes: EABAIN_03340

2. 2-phospho-D-glycerate hydro-lyase (phosphoenolpyruvate-forming), EC 4.2.1.11
   2-Phospho-D-glycerate ⇌ H2O + Phosphoenolpyruvate  (cytosol)
   Genes: EABAIN_01580 or EABAIN_03285

3. D-Fructose-1,6-bisphosphate 1-phosphohydrolase, EC 3.1.3.11
   H2O + D-fructose-1,6-bisphosphate → Phosphate + D-fructose-6-phosphate  (cytosol)
   Genes: EABAIN_01480

4. D-glucose-6-phosphate aldose-ketose-isomerase, EC 5.3.1.9
   D-glucose-6-phosphate ⇌ D-fructose-6-phosphate  (cytosol)
   Genes: EABAIN_11900

5. beta-D-Glucose 6-phosphate ketol-isomerase, EC 5.3.1.9
   beta-D-Glucose 6-phosphate ⇌ D-fructose-6-phosphate  (cytosol)
   Genes: EABAIN_11900

6. D-fructose-1,6-bisphosphate D-glyceraldehyde-3-phosphate-lyase (glycerone-phosphate-forming), EC 4.1.2.13, 4.1.2.7
   D-fructose-1,6-bisphosphate ⇌ Glycerone-phosphate + Glyceraldehyde3-phosphate  (cytosol)
   Genes: EABAIN_10665

7. D-glyceraldehyde-3-phosphate aldose-ketose-isomerase, EC 5.3.1.1
   Glyceraldehyde3-phosphate ⇌ Glycerone-phosphate  (cytosol)
   Genes: EABAIN_06045

8. Sedoheptulose 1,7-bisphosphate D-glyceraldehyde-3-phosphate-lyase, EC 4.1.2.13, 4.1.2.7
   Sedoheptulose 1,7-bisphosphate ⇌ Glycerone-phosphate + D-Erythrose4-phosphate  (cytosol)
   Genes: EABAIN_10665

9. D-Fructose 1-phosphate D-glyceraldehyde-3-phosphate-lyase, EC 4.1.2.13, 4.1.2.7
   D-fructose-1-phosphate ⇌ Glycerone-phosphate + D-Glyceraldehyde  (cytosol)
   Genes: EABAIN_10665

10. beta-D-fructose-1,6-bisphosphate D-glyceraldehyde-3-phosphate-lyase (glycerone-phosphate-forming), EC 4.1.2.13, 4.1.2.7
   1,6-di-O-phosphonato-beta-D-fructofuranose ⇌ Glycerone-phosphate + Glyceraldehyde3-phosphate  (cytosol)
   Genes: EABAIN_10665

11. D-Glyceraldehyde-3-phosphate:NAD+ oxidoreductase(phosphorylating), EC 1.2.1.12
   Phosphate + NAD + Glyceraldehyde3-phosphate ⇌ H+ + NADH + 1,3-Bisphospho-D-glycerate  (cytosol)
   Genes: EABAIN_02735 or EABAIN_12315

12. ATP:3-phospho-D-glycerate 1-phosphotransferase, EC 2.7.2.3
   ATP + 3-Phosphoglycerate ⇌ ADP + 1,3-Bisphospho-D-glycerate  (cytosol)
   Genes: EABAIN_01415

13. 2,3-bisphospho-D-glycerate 2-phosphohydrolase, EC 5.4.2.11, 3.1.3.13
   H2O + DPG → Phosphate + 2 H+ + 3-Phosphoglycerate  (cytosol)
   Genes: EABAIN_01905

14. 2-Phospho-D-glycerate 2,3-phosphomutase, EC 5.4.2.11, 3.1.3.13
   2-Phospho-D-glycerate ⇌ 3-Phosphoglycerate  (cytosol)
   Genes: EABAIN_01905

15. alpha-D-Glucose 6-phosphate ketol-isomerase, EC 5.3.1.9
   D-glucose-6-phosphate ⇌ beta-D-Glucose 6-phosphate  (cytosol)
   Genes: EABAIN_11900

16. 3-Phospho-D-erythronate hydro-lyase, EC 4.2.1.11
   3-Phospho-D-erythronate ⇌ H2O + Phosphoenol-4-deoxy-3-tetrulosonate  (cytosol)
   Genes: EABAIN_01580 or EABAIN_03285

17. alpha-D-Glucose 6-phosphate ketol-isomerase, EC 5.3.1.9
   6-O-phosphonato-alpha-D-glucopyranose ⇌ 6-O-phosphonato-beta-D-fructofuranose  (cytosol)
   Genes: EABAIN_11900

18. beta-D-Fructose 1,6-bisphosphate 1-phosphohydrolase, EC 3.1.3.11
   H2O + 1,6-di-O-phosphonato-beta-D-fructofuranose → Phosphate + 6-O-phosphonato-beta-D-fructofuranose  (cytosol)
   Genes: EABAIN_01480

19. Fructose-bisphosphatase, EC 3.1.3.11
   H2O + 1,6-di-O-phosphonato-beta-D-fructofuranose → Phosphate + D-fructose-6-phosphate  (cytosol)
   Genes: EABAIN_01480